One subsystem of Lactobacillus plantarum UCMA 3037 (Tjmoutinho/Lactobacillus), a genome-scale metabolic model of Lactiplantibacillus plantarum UCMA 3037: 105 reactions and 110 genes.
The model file names no subsystems; reactions are grouped by the subsystem or pathway that their identifiers have in BiGG, VMH, KEGG or MetaCyc, so a group may be only a fragment of its pathway.

reaction | equation | compartment | EC | gene rule | PMID
hydrogenase (ubiquinone-8: 2 protons) | 2 H+ [cytosol] + H2 [cytosol] + Ubiquinone-8 [cytosol] → 2 H+ [extracellular] + Ubiquinol-8 [cytosol] | several | 1.18.99.1 | 1284223_._3_._peg_._2466 | -
L-methionine R-oxide transport via ABC system | H2O [cytosol] + ATP [cytosol] + L-methionine R-oxide [extracellular] → ADP [cytosol] + Phosphate [cytosol] + H+ [cytosol] + L-methionine R-oxide [cytosol] | several | - | (1284223_._3_._peg_._425 or 1284223_._3_._peg_._986) and (1284223_._3_._peg_._426 or 1284223_._3_._peg_._987) | -
Lead (Pb+2) ABC transporter | H2O [cytosol] + ATP [cytosol] + Pb [cytosol] → ADP [cytosol] + Phosphate [cytosol] + H+ [cytosol] + Pb [extracellular] | several | - | 1284223_._3_._peg_._1275 or 1284223_._3_._peg_._1304 or 1284223_._3_._peg_._949 | -
glycine transport in/out via proton symport | Glycine [extracellular] + H+ [extracellular] ⇌ Glycine [cytosol] + H+ [cytosol] | several | 2.A.3.1.- | 1284223_._3_._peg_._1036 or 1284223_._3_._peg_._1296 or 1284223_._3_._peg_._2404 or 1284223_._3_._peg_._366 | -
oligopeptide-transporting ATPase | H2O [cytosol] + ATP [cytosol] + L-alanylglycine [extracellular] → ADP [cytosol] + Phosphate [cytosol] + H+ [cytosol] + L-alanylglycine [cytosol] | several | 3.6.3.23, 3.A.1.5.- | 1284223_._3_._peg_._2880 or 1284223_._3_._peg_._2878 or 1284223_._3_._peg_._2879 or (1284223_._3_._peg_._1696 or 1284223_._3_._peg_._2289 or 1284223_._3_._peg_._2310 or 1284223_._3_._peg_._2484 or 1284223_._3_._peg_._2580 or 1284223_._3_._peg_._2581 or 1284223_._3_._peg_._2876) | -
Dipeptide transport via ABC system (ala-thr) | H2O [cytosol] + ATP [cytosol] + ala-L-Thr-L [extracellular] → ADP [cytosol] + Phosphate [cytosol] + H+ [cytosol] + ala-L-Thr-L [cytosol] | several | 3.A.1.5.- | 1284223_._3_._peg_._2880 or 1284223_._3_._peg_._2878 or 1284223_._3_._peg_._2879 or (1284223_._3_._peg_._1696 or 1284223_._3_._peg_._2289 or 1284223_._3_._peg_._2310 or 1284223_._3_._peg_._2484 or 1284223_._3_._peg_._2580 or 1284223_._3_._peg_._2581 or 1284223_._3_._peg_._2876) | -
Dipeptide transport via ABC system (ala-glu) | H2O [cytosol] + ATP [cytosol] + ala-L-glu-L [extracellular] → ADP [cytosol] + Phosphate [cytosol] + H+ [cytosol] + ala-L-glu-L [cytosol] | several | 3.A.1.5.- | 1284223_._3_._peg_._2880 or 1284223_._3_._peg_._2878 or 1284223_._3_._peg_._2879 or (1284223_._3_._peg_._1696 or 1284223_._3_._peg_._2289 or 1284223_._3_._peg_._2310 or 1284223_._3_._peg_._2484 or 1284223_._3_._peg_._2580 or 1284223_._3_._peg_._2581 or 1284223_._3_._peg_._2876) | -
salicin transport via PEP:Pyr PTS | Phosphoenolpyruvate [cytosol] + Salicin [extracellular] ⇌ Pyruvate [cytosol] + Salicin-6P [cytosol] | several | - | (1284223_._3_._peg_._1456 or 1284223_._3_._peg_._1460 or 1284223_._3_._peg_._1608) and (1284223_._3_._peg_._1456 or 1284223_._3_._peg_._1460 or 1284223_._3_._peg_._1608) and (1284223_._3_._peg_._1456 or 1284223_._3_._peg_._1460 or 1284223_._3_._peg_._1608 or 1284223_._3_._peg_._700) and 1284223_._3_._peg_._2886 | -
D-glucosamine transport via PEP:Pyr PTS | Phosphoenolpyruvate [cytosol] + GLUM [extracellular] ⇌ Pyruvate [cytosol] + D-Glucosamine phosphate [cytosol] | several | - | 1284223_._3_._peg_._2886 | -
D-fructose transport via PEP:Pyr PTS | Phosphoenolpyruvate [cytosol] + D-Fructose [extracellular] ⇌ Pyruvate [cytosol] + D-fructose-1-phosphate [cytosol] | several | - | 1284223_._3_._peg_._1411 and 1284223_._3_._peg_._1411 and 1284223_._3_._peg_._1411 and 1284223_._3_._peg_._2886 | -
mannitol transport via PEP:Pyr PTS | Phosphoenolpyruvate [cytosol] + D-Mannitol [extracellular] ⇌ Pyruvate [cytosol] + D-mannitol-1-phosphate [cytosol] | several | - | 1284223_._3_._peg_._2609 and 1284223_._3_._peg_._2609 and 1284223_._3_._peg_._2611 and 1284223_._3_._peg_._2886 | -
maltose transport via PEP:Pyr PTS | Phosphoenolpyruvate [cytosol] + Maltose [extracellular] ⇌ Pyruvate [cytosol] + maltose-6-phosphate [cytosol] | several | - | 1284223_._3_._peg_._2886 | -
sucrose transport via PEP:Pyr PTS | Phosphoenolpyruvate [cytosol] + Sucrose [extracellular] ⇌ Pyruvate [cytosol] + 6-Phosphosucrose [cytosol] | several | - | (1284223_._3_._peg_._2567 or 1284223_._3_._peg_._833) and (1284223_._3_._peg_._2567 or 1284223_._3_._peg_._833) and 1284223_._3_._peg_._2886 | -
Galactitol transport via PEP:Pyr PTS | Phosphoenolpyruvate [cytosol] + Dulcose [extracellular] ⇌ Pyruvate [cytosol] + Galactitol 1-phosphate [cytosol] | several | - | 1284223_._3_._peg_._2339 and 1284223_._3_._peg_._2340 and 1284223_._3_._peg_._2886 | -
N-Acetyl-D-glucosamine transport via PEP:Pyr PTS | Phosphoenolpyruvate [cytosol] + N-Acetyl-D-glucosamine [extracellular] ⇌ Pyruvate [cytosol] + N-Acetyl-D-glucosamine 6-phosphate [cytosol] | several | - | (1284223_._3_._peg_._2104 or 1284223_._3_._peg_._2975) and (1284223_._3_._peg_._2104 or 1284223_._3_._peg_._2975) and 1284223_._3_._peg_._2886 | -
arbutin transport via PEP:Pyr PTS | Phosphoenolpyruvate [cytosol] + Ursin [extracellular] ⇌ Pyruvate [cytosol] + Arbutin-6P [cytosol] | several | - | (1284223_._3_._peg_._1456 or 1284223_._3_._peg_._1460 or 1284223_._3_._peg_._1608) and (1284223_._3_._peg_._1456 or 1284223_._3_._peg_._1460 or 1284223_._3_._peg_._1608) and (1284223_._3_._peg_._1456 or 1284223_._3_._peg_._1460 or 1284223_._3_._peg_._1608 or 1284223_._3_._peg_._700) and 1284223_._3_._peg_._2886 | -
D-sorbitol transport via PEP:Pyr PTS | Phosphoenolpyruvate [cytosol] + Sorbitol [extracellular] ⇌ Pyruvate [cytosol] + Sorbitol 6-phosphate [cytosol] | several | - | 1284223_._3_._peg_._2369 and 1284223_._3_._peg_._2371 and 1284223_._3_._peg_._2886 | -
D-mannose transport via PEP:Pyr PTS | Phosphoenolpyruvate [cytosol] + D-Mannose [extracellular] ⇌ Pyruvate [cytosol] + D-mannose-6-phosphate [cytosol] | several | - | 1284223_._3_._peg_._263 or ((1284223_._3_._peg_._259 or 1284223_._3_._peg_._260 or 1284223_._3_._peg_._265) and (1284223_._3_._peg_._259 or 1284223_._3_._peg_._260 or 1284223_._3_._peg_._265) and 1284223_._3_._peg_._264 and 1284223_._3_._peg_._2886) | -
D-glucose transport via PEP:Pyr PTS | D-Glucose [extracellular] + Phosphoenolpyruvate [cytosol] ⇌ Pyruvate [cytosol] + D-glucose-6-phosphate [cytosol] | several | - | 1284223_._3_._peg_._2886 | -
trehalose transport via PEP:Pyr PTS | Phosphoenolpyruvate [cytosol] + TRHL [extracellular] ⇌ Pyruvate [cytosol] + Trehalose 6-phosphate [cytosol] | several | - | (1284223_._3_._peg_._2630 or 1284223_._3_._peg_._2631 or 1284223_._3_._peg_._814) and (1284223_._3_._peg_._2630 or 1284223_._3_._peg_._2631 or 1284223_._3_._peg_._814) and 1284223_._3_._peg_._2886 | -
cellobiose transport via PEP:Pyr PTS | Phosphoenolpyruvate [cytosol] + CELB [extracellular] ⇌ Pyruvate [cytosol] + cellobiose 6-phoshate [cytosol] | several | - | ((1284223_._3_._peg_._136 or 1284223_._3_._peg_._1466 or 1284223_._3_._peg_._2442 or 1284223_._3_._peg_._2650 or 1284223_._3_._peg_._2773 or 1284223_._3_._peg_._699 or 1284223_._3_._peg_._896) and (1284223_._3_._peg_._1725 or 1284223_._3_._peg_._701)) or (1284223_._3_._peg_._137 or 1284223_._3_._peg_._1724 or 1284223_._3_._peg_._700) | -
Cadmium-translocating P-type ATPase | H2O [cytosol] + ATP [cytosol] + Cd2+ [cytosol] → ADP [cytosol] + Phosphate [cytosol] + H+ [cytosol] + Cd2+ [extracellular] | several | 3.6.3.3, 3.6.3.46, 3.A.3.-.- | 1284223_._3_._peg_._1275 or 1284223_._3_._peg_._1304 or 1284223_._3_._peg_._949 | -
ATP phosphohydrolase (glycerol-3-phosphate-importing) | H2O [cytosol] + ATP [cytosol] + Glycerol-3-phosphate [extracellular] → ADP [cytosol] + Phosphate [cytosol] + H+ [cytosol] + Glycerol-3-phosphate [cytosol] | several | 3.6.3.20, 7.6.2.j | 1284223_._3_._peg_._752 or 1284223_._3_._peg_._753 | -
H2Ot5 | H2O [cytosol] → H2O [extracellular] | several | - | - | -
Na+/glutamate symport | L-Glutamate [extracellular] + Na+ [extracellular] ⇌ L-Glutamate [cytosol] + Na+ [cytosol] | several | - | 1284223_._3_._peg_._11 | -
oligopeptide-transporting ATPase | H2O [cytosol] + ATP [cytosol] + Cys-Gly [extracellular] → ADP [cytosol] + Phosphate [cytosol] + H+ [cytosol] + Cys-Gly [cytosol] | several | 3.6.3.23, 3.A.1.5.- | 1284223_._3_._peg_._2880 or 1284223_._3_._peg_._2878 or 1284223_._3_._peg_._2879 or (1284223_._3_._peg_._1696 or 1284223_._3_._peg_._2289 or 1284223_._3_._peg_._2310 or 1284223_._3_._peg_._2484 or 1284223_._3_._peg_._2580 or 1284223_._3_._peg_._2581 or 1284223_._3_._peg_._2876) | -
D-gluconate transport via proton symport, reversible | H+ [extracellular] + GLCN [extracellular] ⇌ H+ [cytosol] + GLCN [cytosol] | several | - | 1284223_._3_._peg_._1928 | -
Ammonia transport via diffusion | NH3 [extracellular] ⇌ NH3 [cytosol] | several | - | 1284223_._3_._peg_._2708 | -
iron (II) transport via ABC system | H2O [cytosol] + ATP [cytosol] + Fe2+ [extracellular] → ADP [cytosol] + Phosphate [cytosol] + H+ [cytosol] + Fe2+ [cytosol] | several | - | 1284223_._3_._peg_._641 | -
oligopeptide-transporting ATPase | H2O [cytosol] + ATP [cytosol] + Gly-Met [extracellular] → ADP [cytosol] + Phosphate [cytosol] + H+ [cytosol] + Gly-Met [cytosol] | several | 3.6.3.23, 3.A.1.5.- | 1284223_._3_._peg_._2880 or 1284223_._3_._peg_._2878 or 1284223_._3_._peg_._2879 or (1284223_._3_._peg_._1696 or 1284223_._3_._peg_._2289 or 1284223_._3_._peg_._2310 or 1284223_._3_._peg_._2484 or 1284223_._3_._peg_._2580 or 1284223_._3_._peg_._2581 or 1284223_._3_._peg_._2876) | -
phosphate-transporting ATPase | H2O [cytosol] + ATP [cytosol] + Phosphate [extracellular] ⇌ ADP [cytosol] + 2 Phosphate [cytosol] + H+ [cytosol] | several | 3.6.3.27, 3.A.1.7.-, 7.3.2.1 | (1284223_._3_._peg_._2139 or 1284223_._3_._peg_._2150) and (1284223_._3_._peg_._2153 or 1284223_._3_._peg_._2154) and 1284223_._3_._peg_._2151 and 1284223_._3_._peg_._2152 | -
nonpolar-amino-acid-transporting ATPase | H2O [cytosol] + ATP [cytosol] + L-Methionine [extracellular] → ADP [cytosol] + Phosphate [cytosol] + L-Methionine [cytosol] + H+ [cytosol] | several | 3.6.3.22 | (1284223_._3_._peg_._425 or 1284223_._3_._peg_._986) and (1284223_._3_._peg_._426 or 1284223_._3_._peg_._987) | -
cytochrome oxidase bo3 (ubiquinol-8: 2.5 protons) | 0.5 O2 [cytosol] + 2.5 H+ [cytosol] + Ubiquinol-8 [cytosol] → H2O [cytosol] + 2.5 H+ [extracellular] + Ubiquinone-8 [cytosol] | several | - | 1284223_._3_._peg_._2465 and 1284223_._3_._peg_._2466 | -
Choline ABC transport | H2O [cytosol] + ATP [cytosol] + Choline sulfate [extracellular] → ADP [cytosol] + Phosphate [cytosol] + H+ [cytosol] + Choline sulfate [cytosol] | several | - | 1284223_._3_._peg_._546 | -
zinc transport via ABC system | H2O [cytosol] + ATP [cytosol] + Zn2+ [extracellular] → ADP [cytosol] + Phosphate [cytosol] + Zn2+ [cytosol] + H+ [cytosol] | several | 3.A.1.15.-, 7.2.2.s | 1284223_._3_._peg_._2800 | -
choline transport via ABC system | H2O [cytosol] + ATP [cytosol] + Choline [extracellular] → ADP [cytosol] + Phosphate [cytosol] + H+ [cytosol] + Choline [cytosol] | several | - | 1284223_._3_._peg_._546 | -
oligopeptide-transporting ATPase | H2O [cytosol] + ATP [cytosol] + ala-L-asp-L [extracellular] → ADP [cytosol] + Phosphate [cytosol] + H+ [cytosol] + ala-L-asp-L [cytosol] | several | 3.6.3.23, 3.A.1.5.- | 1284223_._3_._peg_._2880 or 1284223_._3_._peg_._2878 or 1284223_._3_._peg_._2879 or (1284223_._3_._peg_._1696 or 1284223_._3_._peg_._2289 or 1284223_._3_._peg_._2310 or 1284223_._3_._peg_._2484 or 1284223_._3_._peg_._2580 or 1284223_._3_._peg_._2581 or 1284223_._3_._peg_._2876) | -
Gly-Phe ABC transporters | H2O [cytosol] + ATP [cytosol] + Gly-Phe [extracellular] → ADP [cytosol] + Phosphate [cytosol] + H+ [cytosol] + Gly-Phe [cytosol] | several | 3.A.1.5.- | 1284223_._3_._peg_._2880 or 1284223_._3_._peg_._2878 or 1284223_._3_._peg_._2879 or (1284223_._3_._peg_._1696 or 1284223_._3_._peg_._2289 or 1284223_._3_._peg_._2310 or 1284223_._3_._peg_._2484 or 1284223_._3_._peg_._2580 or 1284223_._3_._peg_._2581 or 1284223_._3_._peg_._2876) | -
D-serine transport via proton symport | H+ [extracellular] + D-Serine [extracellular] ⇌ H+ [cytosol] + D-Serine [cytosol] | several | 2.A.3.1.- | 1284223_._3_._peg_._1036 or 1284223_._3_._peg_._1296 or 1284223_._3_._peg_._2404 or 1284223_._3_._peg_._366 | -
SERt2 | L-Serine [extracellular] + H+ [extracellular] ⇌ L-Serine [cytosol] + H+ [cytosol] | several | 2.A.42.-.- | (1284223_._3_._peg_._1036 or 1284223_._3_._peg_._1296 or 1284223_._3_._peg_._2404 or 1284223_._3_._peg_._366) or 1284223_._3_._peg_._2819 | -
D-xylose transport in via proton symport | H+ [extracellular] + Xylose [extracellular] ⇌ H+ [cytosol] + Xylose [cytosol] | several | - | 1284223_._3_._peg_._1520 or 1284223_._3_._peg_._2692 | -
D-methionine transport via ABC system | H2O [cytosol] + ATP [cytosol] + D-Methionine [extracellular] → ADP [cytosol] + Phosphate [cytosol] + H+ [cytosol] + D-Methionine [cytosol] | several | 7.4.2.j | (1284223_._3_._peg_._425 or 1284223_._3_._peg_._986) and (1284223_._3_._peg_._426 or 1284223_._3_._peg_._987) | -
Butyro-betaine ABC transport | H2O [cytosol] + ATP [cytosol] + Butyro-betaine [extracellular] → ADP [cytosol] + Phosphate [cytosol] + H+ [cytosol] + Butyro-betaine [cytosol] | several | - | 1284223_._3_._peg_._2724 and 1284223_._3_._peg_._2724 and 1284223_._3_._peg_._2725 | -
Gly-Cys ABC transporters | H2O [cytosol] + ATP [cytosol] + Gly-Cys [extracellular] → ADP [cytosol] + Phosphate [cytosol] + H+ [cytosol] + Gly-Cys [cytosol] | several | 3.A.1.5.- | 1284223_._3_._peg_._2880 or 1284223_._3_._peg_._2878 or 1284223_._3_._peg_._2879 or (1284223_._3_._peg_._1696 or 1284223_._3_._peg_._2289 or 1284223_._3_._peg_._2310 or 1284223_._3_._peg_._2484 or 1284223_._3_._peg_._2580 or 1284223_._3_._peg_._2581 or 1284223_._3_._peg_._2876) | -
Xanthine ion-coupled transport | H+ [extracellular] + XAN [extracellular] ⇌ H+ [cytosol] + XAN [cytosol] | several | 2.A.40.-.- | 1284223_._3_._peg_._1785 | -
oligopeptide-transporting ATPase | H2O [cytosol] + ATP [cytosol] + Gly-Gln [extracellular] → ADP [cytosol] + Phosphate [cytosol] + H+ [cytosol] + Gly-Gln [cytosol] | several | 3.6.3.23, 3.A.1.5.- | 1284223_._3_._peg_._2880 or 1284223_._3_._peg_._2878 or 1284223_._3_._peg_._2879 or (1284223_._3_._peg_._1696 or 1284223_._3_._peg_._2289 or 1284223_._3_._peg_._2310 or 1284223_._3_._peg_._2484 or 1284223_._3_._peg_._2580 or 1284223_._3_._peg_._2581 or 1284223_._3_._peg_._2876) | -
allantoin transport in via proton symport | H+ [extracellular] + Allantoin [extracellular] ⇌ H+ [cytosol] + Allantoin [cytosol] | several | - | 1284223_._3_._peg_._1267 or 1284223_._3_._peg_._1337 | -
riboflavin transport in via proton symport | H+ [extracellular] + Riboflavin [extracellular] ⇌ H+ [cytosol] + Riboflavin [cytosol] | several | - | 1284223_._3_._peg_._306 | -
D-alanine transport via proton symport | H+ [extracellular] + D-Alanine [extracellular] ⇌ H+ [cytosol] + D-Alanine [cytosol] | several | 2.A.3.1.- | (1284223_._3_._peg_._1036 or 1284223_._3_._peg_._1296 or 1284223_._3_._peg_._2404 or 1284223_._3_._peg_._366) or (1284223_._3_._peg_._1036 or 1284223_._3_._peg_._1296 or 1284223_._3_._peg_._2404 or 1284223_._3_._peg_._366) | -
cytosine transport in via proton symport | H+ [extracellular] + Cytosine [extracellular] ⇌ H+ [cytosol] + Cytosine [cytosol] | several | - | 1284223_._3_._peg_._1267 or 1284223_._3_._peg_._1337 | -
Na+/malate symporter | L-Malate [extracellular] + Na+ [extracellular] ⇌ L-Malate [cytosol] + Na+ [cytosol] | several | - | 1284223_._3_._peg_._1224 or 1284223_._3_._peg_._2261 | -
a-ketoglutarate/malate translocator, extracellular | 2-Oxoglutarate [cytosol] + L-Malate [extracellular] ⇌ 2-Oxoglutarate [extracellular] + L-Malate [cytosol] | several | - | 1284223_._3_._peg_._1212 | -
Transport of a-ketoglutarate, extracellular | 2-Oxoglutarate [extracellular] + H+ [extracellular] ⇌ 2-Oxoglutarate [cytosol] + H+ [cytosol] | several | 2.A.1.6.- | 1284223_._3_._peg_._1224 or 1284223_._3_._peg_._2261 | -
Maltose permease MAL31 | H+ [extracellular] + L-Malate [extracellular] ⇌ H+ [cytosol] + L-Malate [cytosol] | several | 2.A.56.-.- | 1284223_._3_._peg_._1224 or 1284223_._3_._peg_._2261 | -
Thiamine transporter | H+ [extracellular] + Thiamin [extracellular] ⇌ H+ [cytosol] + Thiamin [cytosol] | several | - | 1284223_._3_._peg_._1267 or 1284223_._3_._peg_._1337 | -
L-lactate reversible transport via proton symport | H+ [extracellular] + L-Lactate [extracellular] ⇌ H+ [cytosol] + L-Lactate [cytosol] | several | - | 1284223_._3_._peg_._363 | -
L-lysine reversible transport via proton symport | L-Lysine [extracellular] + H+ [extracellular] ⇌ L-Lysine [cytosol] + H+ [cytosol] | several | - | 1284223_._3_._peg_._1148 | -
Glycine betaine transport via ABC system | H2O [cytosol] + ATP [cytosol] + BET [extracellular] → ADP [cytosol] + Phosphate [cytosol] + H+ [cytosol] + BET [cytosol] | several | 3.A.1.12.- | (1284223_._3_._peg_._2724 and 1284223_._3_._peg_._2724 and 1284223_._3_._peg_._2725) or 1284223_._3_._peg_._2725 | -
Gly-Try ABC transporters | H2O [cytosol] + ATP [cytosol] + Gly-Tyr [extracellular] → ADP [cytosol] + Phosphate [cytosol] + H+ [cytosol] + Gly-Tyr [cytosol] | several | 3.A.1.5.- | 1284223_._3_._peg_._2880 or 1284223_._3_._peg_._2878 or 1284223_._3_._peg_._2879 or (1284223_._3_._peg_._1696 or 1284223_._3_._peg_._2289 or 1284223_._3_._peg_._2310 or 1284223_._3_._peg_._2484 or 1284223_._3_._peg_._2580 or 1284223_._3_._peg_._2581 or 1284223_._3_._peg_._2876) | -
ATP phosphohydrolase (ferric-ion-transporting) | H2O [cytosol] + ATP [cytosol] + fe3 [extracellular] → ADP [cytosol] + Phosphate [cytosol] + H+ [cytosol] + fe3 [cytosol] | several | 3.6.3.30, 7.2.2.e | - | -
Proton sodium antiport | H+ [cytosol] + Na+ [extracellular] ⇌ H+ [extracellular] + Na+ [cytosol] | several | - | (1284223_._3_._peg_._18 or 1284223_._3_._peg_._2349 or 1284223_._3_._peg_._2753) or (1284223_._3_._peg_._1593 or 1284223_._3_._peg_._1667 or 1284223_._3_._peg_._1813 or 1284223_._3_._peg_._2920) or (1284223_._3_._peg_._1593 or 1284223_._3_._peg_._1667 or 1284223_._3_._peg_._1813 or 1284223_._3_._peg_._2920) | -
manganese transport in via proton symport | Mn2+ [extracellular] + H+ [extracellular] → Mn2+ [cytosol] + H+ [cytosol] | several | 2.A.55.-.- | 1284223_._3_._peg_._1503 or 1284223_._3_._peg_._2124 or 1284223_._3_._peg_._2640 or 1284223_._3_._peg_._777 | -
cobalt transport in/out via permease (no H+) | Co2+ [cytosol] ⇌ Co2+ [extracellular] | several | - | 1284223_._3_._peg_._1901 | -
arsenobetaine transport in via ABC system | H2O [cytosol] + ATP [cytosol] + ARSENOBETAINE [extracellular] → ADP [cytosol] + Phosphate [cytosol] + H+ [cytosol] + ARSENOBETAINE [cytosol] | several | - | 1284223_._3_._peg_._2724 and 1284223_._3_._peg_._2724 and 1284223_._3_._peg_._2725 | -
L-methionine S-oxide transport via ABC system | H2O [cytosol] + ATP [cytosol] + L-Methionine S-oxide [extracellular] → ADP [cytosol] + Phosphate [cytosol] + H+ [cytosol] + L-Methionine S-oxide [cytosol] | several | - | (1284223_._3_._peg_._425 or 1284223_._3_._peg_._986) and (1284223_._3_._peg_._426 or 1284223_._3_._peg_._987) | -
Mercury (Hg+2) ABC transporter | H2O [cytosol] + ATP [cytosol] + Hg2+ [cytosol] → ADP [cytosol] + Phosphate [cytosol] + H+ [cytosol] + Hg2+ [extracellular] | several | - | 1284223_._3_._peg_._1275 or 1284223_._3_._peg_._1304 or 1284223_._3_._peg_._949 | -
oligopeptide-transporting ATPase | H2O [cytosol] + ATP [cytosol] + Ala-Leu [extracellular] → ADP [cytosol] + Phosphate [cytosol] + H+ [cytosol] + Ala-Leu [cytosol] | several | 3.6.3.23, 3.A.1.5.- | 1284223_._3_._peg_._2880 or 1284223_._3_._peg_._2878 or 1284223_._3_._peg_._2879 or (1284223_._3_._peg_._1696 or 1284223_._3_._peg_._2289 or 1284223_._3_._peg_._2310 or 1284223_._3_._peg_._2484 or 1284223_._3_._peg_._2580 or 1284223_._3_._peg_._2581 or 1284223_._3_._peg_._2876) | -
oligopeptide-transporting ATPase | H2O [cytosol] + ATP [cytosol] + gly-asp-L [extracellular] → ADP [cytosol] + Phosphate [cytosol] + H+ [cytosol] + gly-asp-L [cytosol] | several | 3.6.3.23 | 1284223_._3_._peg_._2880 or 1284223_._3_._peg_._2878 or 1284223_._3_._peg_._2879 or (1284223_._3_._peg_._1696 or 1284223_._3_._peg_._2289 or 1284223_._3_._peg_._2310 or 1284223_._3_._peg_._2484 or 1284223_._3_._peg_._2580 or 1284223_._3_._peg_._2581 or 1284223_._3_._peg_._2876) | -
cytochrome oxidase bd (menaquinol-8: 2 protons) | 0.5 O2 [cytosol] + 2 H+ [cytosol] + Menaquinol 8 [cytosol] → H2O [cytosol] + 2 H+ [extracellular] + Menaquinone 8 [cytosol] | several | - | 1284223_._3_._peg_._2466 or 1284223_._3_._peg_._2465 | -
monosaccharide-transporting ATPase | H2O [cytosol] + ATP [cytosol] + D-Ribose [extracellular] → ADP [cytosol] + Phosphate [cytosol] + H+ [cytosol] + D-Ribose [cytosol] | several | 3.6.3.17 | 1284223_._3_._peg_._2375 | -
Hypoxanthine ion-coupled transport | H+ [extracellular] + HYXN [extracellular] ⇌ H+ [cytosol] + HYXN [cytosol] | several | - | 1284223_._3_._peg_._1638 or 1284223_._3_._peg_._1783 | -
Crotono-betaine ABC transport | H2O [cytosol] + ATP [cytosol] + crotonobetaine [extracellular] → ADP [cytosol] + Phosphate [cytosol] + H+ [cytosol] + crotonobetaine [cytosol] | several | - | 1284223_._3_._peg_._2724 and 1284223_._3_._peg_._2724 and 1284223_._3_._peg_._2725 | -
Dipeptide transport via ABC system (gly-pro-L) | H2O [cytosol] + ATP [cytosol] + gly-pro-L [extracellular] → ADP [cytosol] + Phosphate [cytosol] + H+ [cytosol] + gly-pro-L [cytosol] | several | 3.A.1.5.- | 1284223_._3_._peg_._2880 or 1284223_._3_._peg_._2878 or 1284223_._3_._peg_._2879 or (1284223_._3_._peg_._1696 or 1284223_._3_._peg_._2289 or 1284223_._3_._peg_._2310 or 1284223_._3_._peg_._2484 or 1284223_._3_._peg_._2580 or 1284223_._3_._peg_._2581 or 1284223_._3_._peg_._2876) | -
Gly-Leu ABC transporters | H2O [cytosol] + ATP [cytosol] + Gly-Leu [extracellular] → ADP [cytosol] + Phosphate [cytosol] + H+ [cytosol] + Gly-Leu [cytosol] | several | 3.A.1.5.- | 1284223_._3_._peg_._2880 or 1284223_._3_._peg_._2878 or 1284223_._3_._peg_._2879 or (1284223_._3_._peg_._1696 or 1284223_._3_._peg_._2289 or 1284223_._3_._peg_._2310 or 1284223_._3_._peg_._2484 or 1284223_._3_._peg_._2580 or 1284223_._3_._peg_._2581 or 1284223_._3_._peg_._2876) | -
Biotin ABC transporter | H2O [cytosol] + ATP [cytosol] + BIOT [extracellular] → ADP [cytosol] + Phosphate [cytosol] + H+ [cytosol] + BIOT [cytosol] | several | - | 1284223_._3_._peg_._2697 | -
ABC-type manganese permease complex | H2O [cytosol] + ATP [cytosol] + Mn2+ [extracellular] → ADP [cytosol] + Phosphate [cytosol] + Mn2+ [cytosol] + H+ [cytosol] | several | 3.6.3.35, 3.A.1.15.-, 7.2.2.c | 1284223_._3_._peg_._1219 and 1284223_._3_._peg_._1220 and 1284223_._3_._peg_._1221 | -
O2 transport via diffusion | O2 [extracellular] ⇌ O2 [cytosol] | several | - | - | -
Dipeptide transport via ABC system (gly-glu) | H2O [cytosol] + ATP [cytosol] + gly-glu-L [extracellular] → ADP [cytosol] + Phosphate [cytosol] + H+ [cytosol] + gly-glu-L [cytosol] | several | - | 1284223_._3_._peg_._2880 or 1284223_._3_._peg_._2878 or 1284223_._3_._peg_._2879 or (1284223_._3_._peg_._1696 or 1284223_._3_._peg_._2289 or 1284223_._3_._peg_._2310 or 1284223_._3_._peg_._2484 or 1284223_._3_._peg_._2580 or 1284223_._3_._peg_._2581 or 1284223_._3_._peg_._2876) | -
oligopeptide-transporting ATPase | H2O [cytosol] + ATP [cytosol] + Ala-Gln [extracellular] → ADP [cytosol] + Phosphate [cytosol] + H+ [cytosol] + Ala-Gln [cytosol] | several | 3.6.3.23, 3.A.1.5.- | 1284223_._3_._peg_._2880 or 1284223_._3_._peg_._2878 or 1284223_._3_._peg_._2879 or (1284223_._3_._peg_._1696 or 1284223_._3_._peg_._2289 or 1284223_._3_._peg_._2310 or 1284223_._3_._peg_._2484 or 1284223_._3_._peg_._2580 or 1284223_._3_._peg_._2581 or 1284223_._3_._peg_._2876) | -
Uracil permease | H+ [extracellular] + Uracil [extracellular] ⇌ H+ [cytosol] + Uracil [cytosol] | several | 2.A.40.-.- | (1284223_._3_._peg_._1267 or 1284223_._3_._peg_._1337) or 1284223_._3_._peg_._1004 | -
ATP phosphohydrolase (polar-amino-acid-importing) | H2O [cytosol] + ATP [cytosol] + L-Glutamine [extracellular] → ADP [cytosol] + Phosphate [cytosol] + L-Glutamine [cytosol] + H+ [cytosol] | several | 3.6.3.21, 7.4.2.1 | 1284223_._3_._peg_._1614 | -
Dipeptide transport via ABC system (met-ala) | H2O [cytosol] + ATP [cytosol] + met-L-ala-L [extracellular] → ADP [cytosol] + Phosphate [cytosol] + H+ [cytosol] + met-L-ala-L [cytosol] | several | 3.A.1.5.- | 1284223_._3_._peg_._2880 or 1284223_._3_._peg_._2878 or 1284223_._3_._peg_._2879 or (1284223_._3_._peg_._1696 or 1284223_._3_._peg_._2289 or 1284223_._3_._peg_._2310 or 1284223_._3_._peg_._2484 or 1284223_._3_._peg_._2580 or 1284223_._3_._peg_._2581 or 1284223_._3_._peg_._2876) | -
Dipeptide transport via ABC system (gly-asn) | H2O [cytosol] + ATP [cytosol] + gly-asn-L [extracellular] → ADP [cytosol] + Phosphate [cytosol] + H+ [cytosol] + gly-asn-L [cytosol] | several | 3.A.1.5.- | 1284223_._3_._peg_._2880 or 1284223_._3_._peg_._2878 or 1284223_._3_._peg_._2879 or (1284223_._3_._peg_._1696 or 1284223_._3_._peg_._2289 or 1284223_._3_._peg_._2310 or 1284223_._3_._peg_._2484 or 1284223_._3_._peg_._2580 or 1284223_._3_._peg_._2581 or 1284223_._3_._peg_._2876) | -
Potassium uptake | K+ [extracellular] ⇌ K+ [cytosol] | several | 1.A.1.-.- | 1284223_._3_._peg_._1055 | -
oligopeptide-transporting ATPase | H2O [cytosol] + ATP [cytosol] + Ala-His [extracellular] → ADP [cytosol] + Phosphate [cytosol] + H+ [cytosol] + Ala-His [cytosol] | several | 3.6.3.23, 3.A.1.5.- | 1284223_._3_._peg_._2880 or 1284223_._3_._peg_._2878 or 1284223_._3_._peg_._2879 or (1284223_._3_._peg_._1696 or 1284223_._3_._peg_._2289 or 1284223_._3_._peg_._2310 or 1284223_._3_._peg_._2484 or 1284223_._3_._peg_._2580 or 1284223_._3_._peg_._2581 or 1284223_._3_._peg_._2876) | -
thiamine transport via ABC system | H2O [cytosol] + ATP [cytosol] + Thiamin [extracellular] → ADP [cytosol] + Phosphate [cytosol] + H+ [cytosol] + Thiamin [cytosol] | several | 7.6.2.p | 1284223_._3_._peg_._2596 and 1284223_._3_._peg_._2597 | -
CO2 transporter via diffusion | CO2 [extracellular] ⇌ CO2 [cytosol] | several | - | - | -
NMN permease | Nicotinamide ribonucleotide [extracellular] → Nicotinamide ribonucleotide [cytosol] | several | - | - | -
Heme transport via ABC system | H2O [cytosol] + ATP [cytosol] + Heme [extracellular] → ADP [cytosol] + Phosphate [cytosol] + Heme [cytosol] + H+ [cytosol] | several | - | - | -
ATP-dependent permease AUS1 | Lanosterol [extracellular] → Lanosterol [cytosol] | several | - | - | -
Pantothenate sodium symporter | PAN [extracellular] + Na+ [extracellular] → PAN [cytosol] + Na+ [cytosol] | several | - | - | -
Menaquinone transport | Menaquinone 7 [extracellular] → Menaquinone 7 [cytosol] | several | - | - | -
NADH dehydrogenase (demethylmenaquinone-8 & 2.8 protons) | NAD [cytosol] + 2.8 H+ [extracellular] + 2-Demethylmenaquinol 8 [cytosol] → NADH [cytosol] + 3.8 H+ [cytosol] + 2-Demethylmenaquinone 8 [cytosol] | several | 1.6.5.3 | - | -
calcium transport in/out via proton antiporter | Ca2+ [extracellular] + H+ [cytosol] → Ca2+ [cytosol] + H+ [extracellular] | several | 2.A.19.-.- | - | -
spermidine transport via ABC system | H2O [cytosol] + ATP [cytosol] + Spermidine [extracellular] → ADP [cytosol] + Phosphate [cytosol] + H+ [cytosol] + Spermidine [cytosol] | several | 3.6.3.31 | - | -
Branched chain amino acid:H+ symporter (Isoleucine) | H+ [extracellular] + L-Isoleucine [extracellular] → H+ [cytosol] + L-Isoleucine [cytosol] | several | - | - | -
folate transport via proton simport | H+ [extracellular] + Folate [extracellular] → H+ [cytosol] + Folate [cytosol] | several | - | - | -
sulfate transport in via proton symport | Sulfate [extracellular] + H+ [extracellular] → Sulfate [cytosol] + H+ [cytosol] | several | 2.A.53.-.- | - | -
Octadecanoate transport via proton symport | H+ [extracellular] + ocdca [extracellular] → H+ [cytosol] + ocdca [cytosol] | several | - | - | -
L-valine transport in via proton symport | H+ [extracellular] + L-Valine [extracellular] → H+ [cytosol] + L-Valine [cytosol] | several | - | - | -
chlorideion transport out via diffusion | Cl- [extracellular] → Cl- [cytosol] | several | - | - | -
Copper transport via ABC system | H2O [cytosol] + ATP [cytosol] + Cu2+ [extracellular] → ADP [cytosol] + Phosphate [cytosol] + Cu2+ [cytosol] + H+ [cytosol] | several | - | 1284223_._3_._peg_._1275 or 1284223_._3_._peg_._1304 or 1284223_._3_._peg_._949 | -
Copper-transporting ATPase | H2O [cytosol] + ATP [cytosol] + Cu2+ [cytosol] → ADP [cytosol] + Phosphate [cytosol] + Cu2+ [extracellular] + H+ [cytosol] | several | 3.6.3.-, 3.6.3.4, 3.A.3.-.- | 1284223_._3_._peg_._1275 or 1284223_._3_._peg_._1304 or 1284223_._3_._peg_._949 | -
Mg2+-importing ATPase | H2O [cytosol] + ATP [cytosol] + Mg [extracellular] → ADP [cytosol] + Phosphate [cytosol] + H+ [cytosol] + Mg [cytosol] | several | 3.6.3.2, 7.2.2.m | - | -
magnesium transport in/out via permease (no H+) | Mg [cytosol] ⇌ Mg [extracellular] | several | 1.A.35.-.- | 1284223_._3_._peg_._1901 | -

Subsystem: Transport